Starch and sucrose metabolism in Bacillus wiedmannii BAG6X1 1
Subsystem of AGORA2 Bacillus wiedmannii BAG6X1 1, a genome-scale metabolic model of Bacillus wiedmannii BAG6X1 1, version 2.01. It holds 23 reactions and 10 genes.

reaction | equation | compartment | EC | gene rule | PMID
AMY1e: Alpha-Amylase, Extracellular (Strch1 -> Strch2) | 8 H2O + starch, structure 1 (1,6-{7[1,4-Glc], 4[1,4-Glc]}) → 8 D-glucose + starch, structure 2 (1,6-{2[1,4-Glc], [1,4-Glc]}) | extracellular space | - | - | -
O16G2e: Oligo-1, 6-Glucosidase (Strch2 ->Strch3), Extracellular | H2O + starch, structure 2 (1,6-{2[1,4-Glc], [1,4-Glc]}) → D-glucose + Maltose | extracellular space | - | - | -
AMY2e: Alpha-Amylase, Extracellular (Glygn2 -> Glygn4) | glycogen, structure 2 (glycogenin-1,6-{7[1,4-Glc], 4[1,4-Glc]}) + 8 H2O → 8 D-glucose + glycogen, structure 4 (glycogenin-1,6-{2[1,4-Glc], [1,4-Glc]}) | extracellular space | - | - | -
O16G1e: Oligo-1, 6-Glucosidase (Glygn4 -> Glygn5), Extracellular | glycogen, structure 4 (glycogenin-1,6-{2[1,4-Glc], [1,4-Glc]}) + H2O → D-glucose + glycogen, structure 5 (glycogenin-2[1,4-Glc]) | extracellular space | - | - | -
GAMYe: Glucoamylase, Extracellular (Glygn5 -> Malt) | glycogen, structure 5 (glycogenin-2[1,4-Glc]) + H2O → Tyr-194 of apo-glycogenin protein (primer for glycogen synthesis) + Maltose | extracellular space | - | - | -
BGLA: 1,4-beta-D-Glucan glucohydrolase | cellobiose + H2O → 2 D-glucose | cytosol | 3.2.1.21 | Bacillus_wiedmannii_BAG6X1_1__.RAST.CDS.429 or Bacillus_wiedmannii_BAG6X1_1__.RAST.CDS.3434 | -
MADGBG: beta-glucosidase (methyl-alpha-D-glucoside) | H2O + alpha-Methyl-D-glucoside ⇌ D-glucose + methanol | cytosol | 3.2.1.21 | Bacillus_wiedmannii_BAG6X1_1__.RAST.CDS.429 or Bacillus_wiedmannii_BAG6X1_1__.RAST.CDS.3434 | -
MBDGBG: beta-glucosidase | H2O + beta-Methylglucoside ⇌ D-glucose + methanol | cytosol | 3.2.1.21 | Bacillus_wiedmannii_BAG6X1_1__.RAST.CDS.429 or Bacillus_wiedmannii_BAG6X1_1__.RAST.CDS.3434 | -
DEXTRINASE: Maltodextrin glucosidase (dextrin) | Dextrin + 5 H2O → 6 D-glucose | cytosol | 3.2.1.20 | Bacillus_wiedmannii_BAG6X1_1__.RAST.CDS.3719 | -
GLCS1: glycogen synthase (ADPGlc) | ADP alpha-D-glucoside(2-) → ADP + Glycogen + H+ | cytosol | 2.4.1.21 | Bacillus_wiedmannii_BAG6X1_1__.RAST.CDS.4617 | -
GLCP: glycogen phosphorylase | Glycogen + phosphate → D-Glucose 1-phosphate | cytosol | - | Bacillus_wiedmannii_BAG6X1_1__.RAST.CDS.4616 | -
G1PCT: Glucose-1-phosphate cytidylyltransferase (EC 2.7.7.33) | CTP + D-Glucose 1-phosphate + H+ ⇌ CDPglucose + Diphosphate | cytosol | 2.7.7.33 | Bacillus_wiedmannii_BAG6X1_1__.RAST.CDS.2993 | -
ISOMALT: Isomaltose 6-alpha-D-glucanohydrolase | H2O + Isomaltose, Brachiose → 2 D-glucose | cytosol | 3.2.1.10 | Bacillus_wiedmannii_BAG6X1_1__.RAST.CDS.3719 | -
MALT6PH: maltose-6-phosphate hydrolase | H2O + Maltose 6-phosphate → D-Glucose 6-phosphate + D-glucose | cytosol | 3.2.1.122 | - | -
MLTG5: Maltodextrin glucosidase (maltoheptaose) | H2O + maltoheptaose → D-glucose + Maltohexaose | cytosol | 3.2.1.1 | Bacillus_wiedmannii_BAG6X1_1__.RAST.CDS.3719 | -
MLTG4: Maltodextrin glucosidase (maltohexaose) | H2O + Maltohexaose → D-glucose + maltopentaose | cytosol | 3.2.1.1 | Bacillus_wiedmannii_BAG6X1_1__.RAST.CDS.3719 | -
MLTG3: Maltodextrin glucosidase (maltopentaose) | H2O + maltopentaose → D-glucose + Maltotetraose | cytosol | 3.2.1.1 | Bacillus_wiedmannii_BAG6X1_1__.RAST.CDS.3719 | -
MLTG2: Maltodextrin glucosidase (maltotetraose) | H2O + Maltotetraose → D-glucose + maltotriose | cytosol | 3.2.1.1 | Bacillus_wiedmannii_BAG6X1_1__.RAST.CDS.3719 | -
MLTG1: Maltodextrin Glucosidase (Maltotriose) | H2O + maltotriose → D-glucose + Maltose | cytosol | 3.2.1.20 | Bacillus_wiedmannii_BAG6X1_1__.RAST.CDS.3719 | -
G1PGTi: 4-alpha-D-glucosyltransferase (dephosphorylating), irreversible | Maltose + 2 phosphate → 2 D-Glucose 1-phosphate + H2O | cytosol | 2.7.7.33 | - | -
MALT: Alpha-Glucosidase | H2O + Maltose → 2 D-glucose | cytosol | 3.2.1.20 | Bacillus_wiedmannii_BAG6X1_1__.RAST.CDS.3719 or Bacillus_wiedmannii_BAG6X1_1__.RAST.CDS.5369 | -
MALTATr: maltose O-acetyltransferase | Acetyl-CoA + Maltose ⇌ Acetyl-maltose + CoA | cytosol | 2.3.1.79 | Bacillus_wiedmannii_BAG6X1_1__.RAST.CDS.4384 or Bacillus_wiedmannii_BAG6X1_1__.RAST.CDS.2969 | -
TRE6PH: trehalose-6-phosphate hydrolase | H2O + alpha,alpha-Trehalose 6-phosphate → D-Glucose 6-phosphate + D-glucose | cytosol | 3.2.1.93 | Bacillus_wiedmannii_BAG6X1_1__.RAST.CDS.93 | -